Cardiolipin Biosynthesis CL(a-15:0/i-15:0/i-21:0/i-24:0) (SMP0401152)

Organism: Homo sapiens
Category: Metabolite Pathway / Metabolic

Description:
Cardiolipin (CL) is an important component of the inner mitochondrial membrane where it constitutes about 20% of the total lipid composition. It is essential for the optimal function of numerous enzymes that are involved in mitochondrial energy metabolism (Wikipedia). Cardiolipin biosynthesis occurs mainly in the mitochondria, but there also exists an alternative synthesis route for CDP-diacylglycerol that takes place in the endoplasmic reticulum. This second route may supplement this pathway. All membrane-localized enzymes are coloured dark green in the image. First, dihydroxyacetone phosphate (or glycerone phosphate) from glycolysis is used by the cytosolic enzyme glycerol-3-phosphate dehydrogenase [NAD(+)] to synthesize sn-glycerol 3-phosphate. Second, the mitochondrial outer membrane enzyme glycerol-3-phosphate acyltransferase esterifies an acyl-group to the sn-1 position of sn-glycerol 3-phosphate to form 1-acyl-sn-glycerol 3-phosphate (lysophosphatidic acid or LPA). Third, the enzyme 1-acyl-sn-glycerol-3-phosphate acyltransferase converts LPA into phosphatidic acid (PA or 1,2-diacyl-sn-glycerol 3-phosphate) by esterifying an acyl-group to the sn-2 position of the glycerol backbone. PA is then transferred to the inner mitochondrial membrane to continue cardiolipin synthesis. Fourth, magnesium-dependent phosphatidate cytidylyltransferase catalyzes the conversion of PA into CDP-diacylglycerol. Fifth, CDP-diacylglycerol--glycerol-3-phosphate 3-phosphatidyltransferase synthesizes phosphatidylglycerophosphate (PGP). Sixth, phosphatidylglycerophosphatase and protein-tyrosine phosphatase dephosphorylates PGP to form phosphatidylglycerol (PG). Last, cardiolipin synthase catalyzes the synthesis of cardiolipin by transferring a phosphatidyl group from a second CDP-diacylglycerol to PG. It requires a divalent metal cation cofactor.

Reactions among these elements:
1. Dihydroxyacetone phosphate + NADH => Glycerol 3-phosphate + NAD; catalysed by Glycerol-3-phosphate dehydrogenase [NAD(+)], cytoplasmic (GPD1)

Proteins:
Glycerol-3-phosphate dehydrogenase [NAD(+)], cytoplasmic (GPD1, P21695); 1-Acyl-sn-glycerol-3-phosphate acyltransferase epsilon (AGPAT5, Q9NUQ2); Phosphatidate cytidylyltransferase 2 (CDS2, O95674); CDP-diacylglycerol--glycerol-3-phosphate 3-phosphatidyltransferase, mitochondrial (PGS1, Q32NB8); Phosphatidylglycerophosphatase and protein-tyrosine phosphatase 1 (PTPMT1, Q8WUK0); Cardiolipin synthase (CRLS1, Q9UJA2); Glycerol-3-phosphate acyltransferase

Genes in the diagram:
GPAM

Metabolites:
Anteisopentadecanoyl-CoA; CDP-DG(a-15:0/i-15:0); CDP-DG(i-21:0/i-24:0); Coenzyme A; Cytidine monophosphate; Cytidine triphosphate; Dihydroxyacetone phosphate; Glycerol 3-phosphate; Hydrogen Ion; Isopentadecanoyl-CoA; NAD; NADH; PG(16:0/16:0); Phosphate; Pyrophosphate; Water

References:
PMID 16678169, PMID 21173190, PMID 22409430, PMID 18238778, PMID 24549054, PMID 7772607, PMID 14702039, PMID 17974005